Pathway: Nitrogen cycle - Synechococcus sp. NIES-970
KEGG pathway synn01310
Organism: Synechococcus sp. NIES-970 (Prokaryotes > Bacteria > Cyanobacteriota > Picosynechococcus)
Derived from the reference map by orthology, which does not show that the pathway is active here.
Only part of this genome's gene assignments is listed here.
Class: Pathway map

Assimilatory nitrate reduction, nitrate => ammonia (module M00531, complete in this genome):
1) Nitrate => Nitrite. Nitrite + H2O + 2 Oxidized ferredoxin <=> Nitrate + 2 Reduced ferredoxin (R00791, EC 1.7.7.2). Catalysed by ferredoxin-nitrate reductase: narB (NIES970_01270).
2) Nitrite => Ammonia. Ammonia + 2 H2O + 6 Oxidized ferredoxin <=> Nitrite + 6 Reduced ferredoxin + 6 H+ (R00790, EC 1.7.7.1). Catalysed by ferredoxin-nitrite reductase: nirA (NIES970_18090).

Modules complete in this genome:
  Assimilatory nitrate reduction, nitrate => ammonia (M00531)
